AGORA2 Coprococcus sp HPP0048: CoA synthesis
Organism: Coprococcus sp HPP0048
7 reactions and 7 genes.

1. acyl-carrier protein synthase (ACPS1), EC 2.7.8.7
   apoprotein + CoA → acyl carrier protein + H+ + adenosine 3,5-bismonophosphate(4-)  (cytosol)
   Genes: HMPREF1216_RS04540
   MetaNetX MNXR81542

2. Pantothenate Kinase (PNTK), EC 2.7.1.33
   ATP + (R)-Pantothenate → D-4-Phosphopantothenate + ADP + H+  (cytosol)
   Genes: HMPREF1216_RS07420 or HMPREF1216_RS09395
   Rhea 16376; KEGG R03018; MetaNetX MNXR103050

3. Phosphopantothenate-Cysteine Ligase (PPNCL3), EC 6.3.2.-, 6.3.2.5
   D-4-Phosphopantothenate + ATP + L-cysteine → N-((R)-4-Phosphopantothenoyl)-L-cysteine + AMP + H+ + Diphosphate  (cytosol)
   Genes: HMPREF1216_RS07410
   Rhea 25159; KEGG R04230; MetaNetX MNXR103120

4. Phosphopantothenoylcysteine Decarboxylase (PPCDC), EC 4.1.1.36
   N-((R)-4-Phosphopantothenoyl)-L-cysteine + H+ → CO2 + Pantetheine 4-phosphate  (cytosol)
   Genes: HMPREF1216_RS07410 and HMPREF1216_RS07410
   Rhea 16796; KEGG R03269; MetaNetX MNXR103098

5. Phosphopantetheine Adenylyltransferase (Ec 2.7.7.3) (PTPAT)
   ATP + H+ + Pantetheine 4-phosphate → Dephospho-CoA + Diphosphate  (cytosol)
   Genes: HMPREF1216_RS05045
   MetaNetX MNXR4514

6. Dephospho Coenzyme A Kinase (DPCOAK), EC 2.7.1.24
   ATP + Dephospho-CoA → ADP + CoA + H+  (cytosol)
   Genes: HMPREF1216_RS04695 or HMPREF1216_RS02310
   Rhea 18248; KEGG R00130; MetaNetX MNXR97762

7. (R)-4-Phosphopantothenate:L-Cysteine Ligase Ec:6.3.2.5 (r0671)
   D-4-Phosphopantothenate + CTP + L-cysteine → N-((R)-4-Phosphopantothenoyl)-L-cysteine + CMP + H+ + Diphosphate  (cytosol)
   Genes: HMPREF1216_RS07410
   MetaNetX MNXR4400